Biotin metabolism in Pseudomonas putida (strain KT2440)
Subsystem of Path2Models BMID000000141875, a genome-scale metabolic model of Pseudomonas putida (strain KT2440). It holds 16 reactions and 19 genes.
The model assigns no subsystems; reactions are grouped by the KEGG pathway of their KEGG reaction, so a group may be only a fragment of its pathway. Arrows are two-way because the pipeline did not curate directions.

reaction | equation | compartment | EC | gene rule | PMID
MNXR48741_i: Biotinyl-5'-AMP:apo-[carboxylase] ligase (AMP-forming) | H(+) + AMP + Holo-[carboxylase] <-> biotinyl-5'-AMP + Apo-[carboxylase] | intracellular | 6.3.4.10, 6.3.4.11, 6.3.4.15, 6.3.4.9 | PP_0437 | -
MNXR934_i: biotin:CoA ligase (AMP-forming) | H(+) + ATP + biotin <-> diphosphate(3-) + biotinyl-5'-AMP | intracellular | 6.2.1.11, 6.3.4.10, 6.3.4.11, 6.3.4.15, 6.3.4.9 | PP_0437 | -
MNXR1141_i: 6-Carboxyhyxanoate:CoA ligase (AMP-forming) | diphosphate(3-) + AMP + pimeloyl-CoA(5-) <-> CoA + pimelate(2-) + ATP | intracellular | 6.2.1.14 | MetaCyc_GIXO_373_MONOMER | -
MNXR1455_i: 7,8-Diaminononanoate:carbon-dioxide cyclo-ligase | 3 H(+) + dethiobiotin(1-) + ADP + phosphate <-> 7,8-diaminononanoate cation + CO(2) + ATP | intracellular | 6.3.3.3 | PP_0366 or MetaCyc_GIXO_376_MONOMER | -
MNXR733_i: 6-Carboxyhexanoyl-CoA:L-alanine C-carboxyhexanoyltransferase (decarboxylating) | H(+) + L-alanine zwitterion + pimeloyl-CoA(5-) <-> 8-amino-7-oxononanoic acid zwitterion + CoA + CO(2) | intracellular | 2.3.1.47 | PP_0363 or MetaCyc_GIXO_373_MONOMER | -
MNXR700_i: S-Adenosyl-L-methionine:8-amino-7-oxononanoate aminotransferase | 8-amino-7-oxononanoic acid zwitterion + S-adenosyl-L-methionine <-> 7,8-diaminononanoate cation + S-adenosyl-4-methylthio-2-oxobutanoate | intracellular | 2.6.1.62 | PP_4984 or MetaCyc_GIXO_5080_MONOMER | -
MNXR61376_i: RXN-11484.c | 8-amino-7-oxononanoic acid zwitterion + CO(2) + holo-[acyl-carrier protein] <-> Pimelyl-[acyl-carrier protein] + L-alanine zwitterion | intracellular | 2.3.1.47 | PP_0363 | -
MNXR9407_i: pimelyl-[acyl-carrier protein] methyl ester hydrolase | Pimelyl-[acyl-carrier protein] + methanol <-> Pimelyl-[acyl-carrier protein] methyl ester + H2O | intracellular | 3.1.1.85 | PP_0364 | -
MNXR61371_i: glutaryl-[acp]-methyl-ester:malonyl-[acyl-carrier protein] C-acyltransferase (decarboxylating) | CO(2) + holo-[acyl-carrier protein] + 3-Ketopimeloyl-[acp] methyl ester <-> carboxyacetyl-[acyl-carrier protein] + Glutaryl-[acp] methyl ester | intracellular | 2.3.1.179, 2.3.1.41 | PP_4175 or PP_1916 or PP_3303 | -
MNXR61181_i: S-adenosyl-L-methionine:malonyl-CoA O-methyltransferase | H(+) + S-adenosyl-L-homocysteine + Malonyl-[acp] methyl ester <-> S-adenosyl-L-methionine + carboxyacetyl-[acyl-carrier protein] | intracellular | 2.1.1.197 | PP_0365 | -
MNXR59220_i: dethiobiotin:sulfur sulfurtransferase | 2 H(+) + dethiobiotin(1-) + 2 S-adenosyl-L-methionine + 2 e(-) + a sulfur acceptor <-> biotin + 2 5'-deoxyadenosine + 2 L-methionine zwitterion | intracellular | 2.8.1.6 | PP_0362 | -
MNXR61367_i: malonyl-[acyl-carrier protein]-methyl-ester:malonyl-[acyl-carrier protein] C-acyltransferase | CO(2) + holo-[acyl-carrier protein] + 3-Ketoglutaryl-[acp] methyl ester <-> carboxyacetyl-[acyl-carrier protein] + Malonyl-[acp] methyl ester | intracellular | 2.3.1.179, 2.3.1.41 | PP_4175 or PP_1916 or PP_3303 | -
MNXR61368_i: 3-hydroxyglutaryl-[acp]-methyl-ester:NADP+ oxidoreductase | H(+) + NADPH + 3-Ketoglutaryl-[acp] methyl ester <-> NADP(+) + 3-Hydroxyglutaryl-[acp] methyl ester | intracellular | 1.1.1.100 | PP_0581 or PP_1852 or PP_1914 or PP_2540 or PP_2783 | -
MNXR61369_i: 3-hydroxyglutaryl-[acp]-methyl-ester hydro-lyase | H2O + Enoylglutaryl-[acp] methyl ester <-> 3-Hydroxyglutaryl-[acp] methyl ester | intracellular | 4.2.1.59 | PP_1602 | -
MNXR61372_i: 3-hydroxypimeloyl-[acp]-methyl-ester:NADP+ oxidoreductase | H(+) + NADPH + 3-Ketopimeloyl-[acp] methyl ester <-> NADP(+) + 3-Hydroxypimeloyl-[acp] methyl ester | intracellular | 1.1.1.100 | PP_0581 or PP_1852 or PP_1914 or PP_2540 or PP_2783 | -
MNXR61373_i: 3-hydroxypimeloyl-[acp]-methyl-ester hydro-lyase | H2O + Enoylpimeloyl-[acp] methyl ester <-> 3-Hydroxypimeloyl-[acp] methyl ester | intracellular | 4.2.1.59 | PP_1602 | -